One subsystem of AGORA2 Acinetobacter baumannii Canada BC1, a genome-scale metabolic model of Acinetobacter baumannii Canada BC1, version 2.01: 21 reactions and 23 genes.

- FADH2 + Ubiquinone-8 <=> FAD + Ubiquinol-8 in the cytosol. succinate dehyrdogenase (EC 1.3.99.1), encoded by (ACINCANBC1_RS09125 and ACINCANBC1_RS09130) or ACINCANBC1_RS09115 or ACINCANBC1_RS09120.
- 3-Carboxy-1-hydroxypropyl-ThPP + lipoamide <=> S-Succinyldihydrolipoamide + Thiamine diphosphate in the cytosol. 3-Carboxy-1-hydroxypropyl-ThPP:lipoamide (EC 1.2.4.2), encoded by 903924.3.855_11.peg or 903924.3.856_12.peg or 903924.3.857_13.peg.
- 2-Oxoglutarate + H+ + Thiamine diphosphate => 3-Carboxy-1-hydroxypropyl-ThPP + CO2 in the cytosol. 2-oxoglutarate dehydrogenase (EC 1.2.4.2), encoded by 903924.3.855_11.peg or 903924.3.856_12.peg or 903924.3.857_13.peg.
- Citrate <=> cis-Aconitate + H2O in the cytosol. aconitase (half-reaction A, Citrate hydro-lyase) (EC 4.2.1.3), encoded by ACINCANBC1_RS22210 or (ACINCANBC1_RS05230 and ACINCANBC1_RS22210).
- cis-Aconitate + H2O <=> Isocitrate in the cytosol. aconitase (half-reaction B, Isocitrate hydro-lyase) (EC 4.2.1.3), encoded by ACINCANBC1_RS22210 or (ACINCANBC1_RS05230 and ACINCANBC1_RS22210).
- Isocitrate + NADP+ => 2-Oxoglutarate + CO2 + NADPH in the cytosol. Isocitrate Dehydrogenase (NADP) (EC 1.1.1.42), encoded by 903924.3.3357_7.peg or 903924.3.3359_10.peg or 903924.3.3359_10.peg.
- Isocitrate => glyoxylate + Succinate in the cytosol. Isocitrate lyase (EC 4.1.3.1), encoded by 903924.3.3010_41.peg.
- FAD + Succinate => FADH2 + Fumarate in the cytosol. succinate dehydrogenase, no gene assigned.
- Fumarate + Ubiquinol-8 => Ubiquinone-8 + Succinate in the cytosol. fumarate reductase (EC 1.3.99.1), no gene assigned.
- Ubiquinone-8 + Succinate => Fumarate + Ubiquinol-8 in the cytosol. succinate dehydrogenase (irreversible) (EC 1.3.5.2), encoded by 903924.3.850_29.peg or 903924.3.851_33.peg.
- Fumarate + H2O <=> L-malate in the cytosol. Fumarase (EC 4.2.1.2), encoded by 903924.3.208_34.peg or 903924.3.2591_36.peg.
- FAD + L-malate => FADH2 + Oxaloacetate in the cytosol. (S)-Malate:FAD oxidoreductase, irreversible, encoded by ACINCANBC1_RS19985.
- Acetyl-CoA + H2O + Oxaloacetate => Citrate + CoA + H+ in the cytosol. citrate synthase (EC 2.3.3.1, 2.3.3.16, 2.3.3.3), no gene assigned.
- Citrate + CoA + H+ <=> Acetyl-CoA + H2O + Oxaloacetate in the cytosol. Oxaloacetate synthase, reversible (EC 2.3.3.1, 2.3.3.3, 4.1.3.7), encoded by 903924.3.849.peg.
- L-malate + NAD+ <=> H+ + NADH + Oxaloacetate in the cytosol. Malate Dehydrogenase (EC 1.1.1.299, 1.1.1.37), encoded by 903924.3.1389_38.peg.
- L-malate + Ubiquinone-8 => Oxaloacetate + Ubiquinol-8 in the cytosol. Malate dehydrogenase (ubiquinone 8 as acceptor) (EC 1.1.5.4), encoded by 903924.3.3095_40.peg.
- L-malate + Menaquinone 8 => Menaquinol 8 + Oxaloacetate in the cytosol. Malate dehydrogenase (menaquinone 8 as acceptor) (EC 1.1.5.4), encoded by 903924.3.3095_40.peg.
- L-malate + NAD+ => CO2 + NADH + Pyruvate in the cytosol. malic enzyme (NAD) (EC 1.1.1.38), encoded by ACINCANBC1_RS20650.
- Menaquinone 8 + Succinate => Fumarate + Menaquinol 8 in the cytosol. succinate dehydrogenase (irreversible) (menaquinone8), encoded by 903924.3.850_29.peg or 903924.3.851_33.peg.
- ATP + CoA + Succinate <=> ADP + phosphate + Succinyl-CoA in the cytosol. succinyl-CoA synthetase (ADP-forming) (EC 6.2.1.5), encoded by 903924.3.858_21.peg or 903924.3.859_20.peg.
- dihydrolipoamide + Succinyl-CoA => S-Succinyldihydrolipoamide + CoA in the cytosol. succinyl-CoA:enzyme N6-(dihydrolipoyl)lysine S-succinyltransferase, irreversible, encoded by 903924.3.855_11.peg or 903924.3.856_12.peg or 903924.3.857_13.peg.

Subsystem: Citric acid cycle